Metabolic pathways - Phalacrocorax aristotelis (European shag) (part 8 of 10)
KEGG pathway parx01100
Organism: Phalacrocorax aristotelis (European shag) (Eukaryotes > Animals > Birds > other Neoaves)
Projected from a reference pathway through KEGG orthologs, so not all of it need apply to this organism.
Only part of this genome's gene assignments is listed here.

Further reactions:
Estrone <=> Estradiol-17beta. Estradiol-17beta + NADP+ <=> Estrone + NADPH + H+ (R02353, EC 1.1.1.62). Catalysed by 17beta-estradiol 17-dehydrogenase: HSD17B1; 17beta-estradiol 17-dehydrogenase / very-long-chain 3-oxoacyl-CoA reductase: HSD17B12; 17beta-estradiol 17-dehydrogenase / 3alpha(17beta)-hydroxysteroid dehydrogenase (NAD+): HSD17B2; 17beta-estradiol 17-dehydrogenase / 3alpha(17beta)-hydroxysteroid dehydrogenase (NAD+) / 3-oxoacyl-[acyl-carrier protein] reductase alpha subunit: HSD17B8.
Thymine <=> Thymidine. Thymidine + Orthophosphate <=> Thymine + 2-Deoxy-D-ribose 1-phosphate (R01570, EC 2.4.2.4). Catalysed by thymidine phosphorylase: TYMP (142051975).
Thymidine <=> dTMP. ATP + Thymidine <=> ADP + dTMP (R01567, EC 2.7.1.21). Catalysed by thymidine kinase: TK2 (142060957), TK1 (142065217).
dTMP <=> dTDP. dTDP + H2O <=> dTMP + Orthophosphate (R02092, EC 3.6.1.5). Catalysed by apyrase: ENTPD3, ENTPD1, 142065566, ENTPD8.
dTDP <=> dTTP. dTTP + H2O <=> dTDP + Orthophosphate (R02095, EC 3.6.1.5). Catalysed by apyrase: ENTPD3, ENTPD1, 142065566, ENTPD8.
dTTP <=> dTMP. dTTP + H2O <=> dTMP + Diphosphate (R11323, EC 3.6.1.9, 3.6.1.-). Catalysed by ectonucleotide pyrophosphatase/phosphodiesterase family member 1/3: ENPP1, ENPP3; putative bifunctional nucleoside triphosphate pyrophosphatase / methyltransferase: ASMTL.
Thymidine <=> dTMP. dTMP + H2O <=> Thymidine + Orthophosphate (R01569, EC 3.1.3.5, 3.1.3.89). Catalysed by 5'-nucleotidase: 142048078, NT5C1B, 142057799, NT5M, NT5C2, NT5C, NT5C1A; 5'-deoxynucleotidase: HDDC2; 5'-nucleotidase: NT5E.
iGb3-Cer + UDP-N-acetyl-D-galactosamine <=> iGb4-Cer. UDP-N-acetyl-D-galactosamine + iGb3-Cer <=> UDP + iGb4-Cer (R11321, EC 2.4.1.79). Catalysed by galactosylgalactosylglucosylceramide beta-D-acetylgalactosaminyltransferase: B3GALNT1.
iGb4-Cer + UDP-N-acetyl-D-galactosamine <=> (Gal)2 (GalNAc)2 (Glc)1 (Cer)1. UDP-N-acetyl-D-galactosamine + iGb4-Cer <=> UDP + G02977 (R11322, EC 2.4.1.88). Catalysed by globoside alpha-N-acetylgalactosaminyltransferase: 142065543.
Thomsen-Friedenreich antigen <=> Sialyl T antigen. CMP-N-acetylneuraminate + Thomsen-Friedenreich antigen <=> CMP + Sialyl T antigen (R05913, EC 2.4.3.4). Catalysed by beta-galactoside alpha-2,3-sialyltransferase (sialyltransferase 4A): ST3GAL1 (142053779); beta-galactoside alpha-2,3-sialyltransferase (sialyltransferase 4B): ST3GAL2 (142061142).
Sialyl T antigen <=> (Gal)1 (GalNAc)1 (Neu5Ac)2 (Ser/Thr)1. CMP-N-acetylneuraminate + Sialyl T antigen <=> CMP + G00027 (R05914, EC 2.4.3.3, 2.4.3.7). Catalysed by N-acetylgalactosaminide alpha-2,6-sialyltransferase (sialyltransferase 7D): ST6GALNAC4 (142065598); alpha-N-acetylgalactosaminide alpha-2,6-sialyltransferase (sialyltransferase 7B): ST6GALNAC2 (142065268).
(GalNAc)1 (GlcNAc)1 (Ser/Thr)1 <=> (Gal)1 (GalNAc)1 (GlcNAc)1 (Ser/Thr)1. UDP-D-galactose + G00031 <=> UDP + G00032 (R07628, EC 2.4.1.-). Catalysed by beta-1,4-galactosyltransferase 5: B4GALT5.
Biotin <=> Biotinyl-5'-AMP. ATP + Biotin <=> Diphosphate + Biotinyl-5'-AMP (R01074, EC 6.3.4.10, 6.3.4.11, 6.3.4.15, 6.3.4.9). Catalysed by biotin---protein ligase: HLCS (142060267).
Biotinyl-5'-AMP <=> Holo-[carboxylase]. Biotinyl-5'-AMP + Apo-[carboxylase] <=> AMP + Holo-[carboxylase] (R05145, EC 6.3.4.10, 6.3.4.11, 6.3.4.15, 6.3.4.9). Catalysed by biotin---protein ligase: HLCS.
HCO3- <=> CO2. HCO3- + H+ <=> CO2 + H2O (R10092, EC 4.2.1.1). Catalysed by carbonic anhydrase 2: 142053541; carbonic anhydrase 4: CA4 (142065969).
Starch <=> Dextrin. Starch <=> Dextrin + Maltose (R02112, EC 3.2.1.1). Catalysed by alpha-amylase: 142059425.
Maltodextrin <=> Maltose. Maltodextrin + H2O <=> Maltose (R11262, EC 3.2.1.1). Catalysed by alpha-amylase: 142059425.
Maltose <=> D-Glucose. Maltose + H2O <=> 2 D-Glucose (R00028, EC 3.2.1.20). Catalysed by alpha-glucosidase: 142056844; lysosomal alpha-glucosidase: 142062488, GAA; neutral alpha-glucosidase C: GANC.
S-Adenosyl-L-homocysteine <=> S-Adenosyl-L-methionine. S-Adenosyl-L-methionine + Glycine <=> S-Adenosyl-L-homocysteine + Sarcosine (R00367, EC 2.1.1.20). Catalysed by glycine N-methyltransferase: GNMT (142055097).
6-Pyruvoyltetrahydropterin <=> 6-Lactoyl-5,6,7,8-tetrahydropterin. 6-Lactoyl-5,6,7,8-tetrahydropterin + NADP+ <=> 6-Pyruvoyltetrahydropterin + NADPH + H+ (R04285, EC 1.1.1.184). Catalysed by carbonyl reductase 1: 142060248.
6-Lactoyl-5,6,7,8-tetrahydropterin <=> Tetrahydrobiopterin. Tetrahydrobiopterin + NADP+ <=> 6-Lactoyl-5,6,7,8-tetrahydropterin + NADPH + H+ (R01813, EC 1.1.1.153). Catalysed by sepiapterin reductase: SPR.
Tetrahydrobiopterin <=> Dihydrobiopterin. Dihydrobiopterin + NADH + H+ <=> Tetrahydrobiopterin + NAD+ (R01793, EC 1.5.1.34). Catalysed by dihydropteridine reductase: QDPR (142056630).
7,8-Dihydrobiopterin <=> Sepiapterin. 7,8-Dihydrobiopterin + NADP+ <=> Sepiapterin + NADPH + H+ (R02975, EC 1.1.1.153, 1.1.1.184). Catalysed by sepiapterin reductase: SPR; carbonyl reductase 1: 142060248.
Tetrahydrobiopterin <=> Dihydrobiopterin. Dihydrobiopterin + NADPH + H+ <=> Tetrahydrobiopterin + NADP+ (R01794, EC 1.5.1.34). Catalysed by dihydropteridine reductase: QDPR.
4a-Hydroxytetrahydrobiopterin <=> Dihydrobiopterin. 4a-Hydroxytetrahydrobiopterin <=> Dihydrobiopterin + H2O (R04734, EC 4.2.1.96). Catalysed by 4a-hydroxytetrahydrobiopterin dehydratase: PCBD2 (142061592), PCBD1 (142064558).
Tetrahydrobiopterin <=> 4a-Hydroxytetrahydrobiopterin. L-Tyrosine + Tetrahydrobiopterin + Oxygen <=> 3,4-Dihydroxy-L-phenylalanine + 4a-Hydroxytetrahydrobiopterin (R07212, EC 1.14.16.2). Catalysed by tyrosine 3-monooxygenase: 142055354, TH.
Tetrahydrobiopterin <=> 4a-Hydroxytetrahydrobiopterin. L-Tryptophan + Tetrahydrobiopterin + Oxygen <=> 5-Hydroxy-L-tryptophan + 4a-Hydroxytetrahydrobiopterin (R07213, EC 1.14.16.4). Catalysed by tryptophan 5-monooxygenase: TPH2, TPH1.
6-(1'-Hydroxy-2'-oxopropyl)-tetrahydropterin <=> 6-Pyruvoyltetrahydropterin. 6-(1'-Hydroxy-2'-oxopropyl)-tetrahydropterin + NADP+ <=> 6-Pyruvoyltetrahydropterin + NADPH + H+ (R11763, EC 1.1.1.153). Catalysed by sepiapterin reductase: SPR.
Tetrahydrobiopterin <=> 7,8-Dihydrobiopterin. Tetrahydrobiopterin + NADP+ <=> 7,8-Dihydrobiopterin + NADPH + H+ (R11765, EC 1.5.1.3). Catalysed by dihydrofolate reductase: DHFR.
Naringenin <=> Naringenin 7-O-beta-D-glucoside. Naringenin 7-O-beta-D-glucoside + H2O <=> Naringenin + beta-D-Glucose (R13081, EC 3.2.1.21). Catalysed by beta-glucosidase: 142066782; beta-glucosidase: 142056987.
N-Acetylneuraminate <=> N-Acetyl-D-mannosamine. N-Acetylneuraminate <=> N-Acetyl-D-mannosamine + Pyruvate (R01811, EC 4.1.3.3). Catalysed by N-acetylneuraminate lyase: 142058867.
Tyramine <=> 4-Hydroxyphenylacetaldehyde. Tyramine + H2O + Oxygen <=> 4-Hydroxyphenylacetaldehyde + Ammonia + Hydrogen peroxide (R02382, EC 1.4.3.21). Catalysed by primary-amine oxidase: 142068075.
Very-long-chain acyl-CoA <=> Very-long-chain trans-2,3-dehydroacyl-CoA. Very-long-chain acyl-CoA + NADP+ <=> Very-long-chain trans-2,3-dehydroacyl-CoA + NADPH + H+ (R10828, EC 1.3.1.93). Catalysed by very-long-chain enoyl-CoA reductase: TECR (142059373).
1,3-Diaminopropane <=> 3-Aminopropanal. 1,3-Diaminopropane + Oxygen + H2O <=> 3-Aminopropanal + Ammonia + Hydrogen peroxide (R03139, EC 1.4.3.21). Catalysed by primary-amine oxidase: 142068075.
(S)-4-Hydroxymandelonitrile <=> Dhurrin. Dhurrin + H2O <=> (S)-4-Hydroxymandelonitrile + beta-D-Glucose (R10035, EC 3.2.1.21). Catalysed by beta-glucosidase: 142066782; beta-glucosidase: 142056987.
Sphinganine <=> Sphinganine 1-phosphate. ATP + Sphinganine <=> ADP + Sphinganine 1-phosphate (R02976, EC 2.7.1.91). Catalysed by sphingosine kinase: SPHK1.
Sphinganine 1-phosphate <=> Ethanolamine phosphate. Sphinganine 1-phosphate <=> Ethanolamine phosphate + Hexadecanal (R02464, EC 4.1.2.27). Catalysed by sphinganine-1-phosphate aldolase: SGPL1.
Ethanolamine phosphate <=> Acetaldehyde. Ethanolamine phosphate + H2O <=> Acetaldehyde + Ammonia + Orthophosphate (R00748, EC 4.2.3.2). Catalysed by ethanolamine-phosphate phospho-lyase: ETNPPL (142056222).
Sphinganine <=> Dihydroceramide. Dihydroceramide + H2O <=> Fatty acid + Sphinganine (R06518, EC 3.5.1.23). Catalysed by dihydroceramidase: ACER3 (142066912); acid ceramidase: ASAH1; neutral ceramidase: ASAH2.
Sphinganine <=> Sphinganine 1-phosphate. Sphinganine 1-phosphate + H2O <=> Sphinganine + Orthophosphate (R06520, EC 3.1.3.4). Catalysed by phospholipid phosphatase: PLPP2, PLPP1, PLPP3; sphingosine-1-phosphate phosphatase 1: SGPP1 (142062117); sphingosine-1-phosphate phosphotase 2: SGPP2 (142059923).
Phytosphingosine <=> Phytoceramide. Phytoceramide + H2O <=> Fatty acid + Phytosphingosine (R06528, EC 3.5.1.23). Catalysed by acid ceramidase: ASAH1; neutral ceramidase: ASAH2.
N-Acylsphingosine <=> Ceramide 1-phosphate. ATP + N-Acylsphingosine <=> ADP + Ceramide 1-phosphate (R01495, EC 2.7.1.138). Catalysed by ceramide kinase: CERK (142051778).
N-Acylsphingosine <=> Sphingosine. Acyl-CoA + Sphingosine <=> CoA + N-Acylsphingosine (R01496, EC 2.3.1.291, 2.3.1.297, 2.3.1.298, 2.3.1.299). Catalysed by sphingoid base N-stearoyltransferase: CERS1; sphingoid base N-palmitoyltransferase: CERS5, CERS6; very-long-chain ceramide synthase: CERS2, 142049737; very-long-chain ceramide synthase / ultra-long-chain ceramide synthase: CERS3.
Sphingosine <=> Psychosine. UDP-alpha-D-galactose + Sphingosine <=> UDP + Psychosine (R01928, EC 2.4.1.47). Catalysed by ceramide galactosyltransferase: UGT8, 142063505.
Sphingosine <=> Sphingosine 1-phosphate. Sphingosine 1-phosphate + H2O <=> Sphingosine + Orthophosphate (R06521, EC 3.1.3.4). Catalysed by phospholipid phosphatase: PLPP2, PLPP1, PLPP3; sphingosine-1-phosphate phosphatase 1: SGPP1; sphingosine-1-phosphate phosphotase 2: SGPP2.
Sphingosine <=> Psychosine. Psychosine + H2O <=> D-Galactose + Sphingosine (R13179, EC 3.2.1.46). Catalysed by galactosylceramidase: GALC (142061949).
N-Acylsphingosine <=> Glucosylceramide. Glucosylceramide + H2O <=> D-Glucose + N-Acylsphingosine (R01498, EC 3.2.1.45). Catalysed by non-lysosomal glucosylceramidase: GBA2 (142050750).
N-Acylsphingosine <=> Sphingomyelin. Sphingomyelin + H2O <=> N-Acylsphingosine + Choline phosphate (R02541, EC 3.1.4.12). Catalysed by sphingomyelin phosphodiesterase: SMPD1 (142059216); sphingomyelin phosphodiesterase 2: SMPD2 (142067185); sphingomyelin phosphodiesterase 3: 142051024, SMPD3 (142061097); sphingomyelin phosphodiesterase 4: SMPD4 (142064940); ectonucleotide pyrophosphatase/phosphodiesterase family member 7: ENPP7 (142065199).
N-Acylsphingosine <=> Galactosylceramide. Galactosylceramide + H2O <=> D-Galactose + N-Acylsphingosine (R03617, EC 3.2.1.46). Catalysed by galactosylceramidase: GALC.
Galactosylceramide <=> GM4. Galactosylceramide + N-Acetylneuraminate <=> GM4 + H2O (R04018, EC 3.2.1.18). Catalysed by sialidase-2/3/4: NEU2 (142059990), NEU4 (142060051), NEU3 (142063207).
Galactosylceramide <=> Sulfatide. Sulfatide + H2O <=> Galactosylceramide + Sulfate (R04856, EC 3.1.6.8). Catalysed by arylsulfatase A: ARSA (142051983).
N-Acylsphingosine <=> Ceramide 1-phosphate. Ceramide 1-phosphate + H2O <=> N-Acylsphingosine + Orthophosphate (R06522, EC 3.1.3.4). Catalysed by phospholipid phosphatase: PLPP2, PLPP1, PLPP3; sphingosine-1-phosphate phosphatase 1: SGPP1; sphingosine-1-phosphate phosphotase 2: SGPP2.
N-Acylsphingosine <=> Sphingomyelin. N-Acylsphingosine + Phosphatidylcholine <=> Sphingomyelin + 1,2-Diacyl-sn-glycerol (R08969, EC 2.7.8.27). Catalysed by sphingomyelin synthase / ceramide phosphoethanolamine synthase / phosphatidylethanolamine phospholipase C: SGMS2 (142056229), SGMS1 (142064508).
S-(Hydroxymethyl)glutathione <=> S-Formylglutathione. S-(Hydroxymethyl)glutathione + NAD+ <=> S-Formylglutathione + NADH + H+ (R06983, EC 1.1.1.284). Catalysed by S-(hydroxymethyl)glutathione dehydrogenase / alcohol dehydrogenase: 142056282.
S-Formylglutathione <=> Formate. S-Formylglutathione + H2O <=> Formate + Glutathione (R00527, EC 3.1.2.12). Catalysed by S-formylglutathione hydrolase: ESD (142054454).
(GalNAc)2 (GlcA)1 (S)2 <=> DWA-2. G12336 + H2O <=> DWA-2 + N-Acetylgalactosamine 4-sulfate (R07825, EC 3.2.1.35). Catalysed by hyaluronoglucosaminidase: 142058720.
Molybdoenzyme molybdenum cofactor <=> Thio-molybdenum cofactor. Molybdoenzyme molybdenum cofactor + L-Cysteine + Reduced acceptor + H+ <=> Thio-molybdenum cofactor + L-Alanine + H2O + Acceptor (R11583, EC 2.8.1.9). Catalysed by molybdenum cofactor sulfurtransferase: MOCOS (142053174).
Dopamine <=> 3,4-Dihydroxyphenylacetaldehyde. Dopamine + H2O + Oxygen <=> 3,4-Dihydroxyphenylacetaldehyde + Ammonia + Hydrogen peroxide (R04300, EC 1.4.3.21). Catalysed by primary-amine oxidase: 142068075.
Dopamine <=> 3-Methoxytyramine. S-Adenosyl-L-methionine + Dopamine <=> S-Adenosyl-L-homocysteine + 3-Methoxytyramine (R04301, EC 2.1.1.6). Catalysed by catechol O-methyltransferase: 142061642, COMT (142064768).
3-Methoxy-4-hydroxyphenylacetaldehyde <=> Homovanillate. 3-Methoxy-4-hydroxyphenylacetaldehyde + NAD+ + H2O <=> Homovanillate + NADH + H+ (R04888, EC 1.2.1.5). Catalysed by aldehyde dehydrogenase (NAD(P)+): 142058046, 142058050.
Homovanillate <=> 3,4-Dihydroxyphenylacetate. S-Adenosyl-L-methionine + 3,4-Dihydroxyphenylacetate <=> S-Adenosyl-L-homocysteine + Homovanillate (R03304, EC 2.1.1.6). Catalysed by catechol O-methyltransferase: 142061642, COMT.
3-Methoxy-4-hydroxyphenylacetaldehyde <=> Homovanillate. 3-Methoxy-4-hydroxyphenylacetaldehyde + NADP+ + H2O <=> Homovanillate + NADPH + H+ (R04889, EC 1.2.1.5). Catalysed by aldehyde dehydrogenase (NAD(P)+): 142058046, 142058050.
gamma-L-Glutamyl-L-cysteine <=> 5-Oxoproline + L-Cysteine (R02743, EC 4.3.2.9). Catalysed by gamma-glutamylcyclotransferase: GGCT (142052765).
Propanoate <=> Propanoyl-CoA. ATP + Propanoate + CoA <=> AMP + Diphosphate + Propanoyl-CoA (R00925, EC 6.2.1.1, 6.2.1.17). Catalysed by acetyl-CoA synthetase: ACSS1, ACSS2; propionyl-CoA synthetase: ACSS3 (142051545).
D-Tagatose 6-phosphate <=> D-Tagatose 1,6-bisphosphate. D-Tagatose 6-phosphate + ATP <=> D-Tagatose 1,6-bisphosphate + ADP (R03236, EC 2.7.1.11). Catalysed by 6-phosphofructokinase 1: PFKM, PFKP, PFKL.
D-Tagatose 6-phosphate <=> D-Tagatose 1,6-bisphosphate. CTP + D-Tagatose 6-phosphate <=> CDP + D-Tagatose 1,6-bisphosphate (R03237, EC 2.7.1.11). Catalysed by 6-phosphofructokinase 1: PFKM, PFKP, PFKL.
D-Tagatose 6-phosphate <=> D-Tagatose 1,6-bisphosphate. UTP + D-Tagatose 6-phosphate <=> UDP + D-Tagatose 1,6-bisphosphate (R03238, EC 2.7.1.11). Catalysed by 6-phosphofructokinase 1: PFKM, PFKP, PFKL.
D-Tagatose 6-phosphate <=> D-Tagatose 1,6-bisphosphate. ITP + D-Tagatose 6-phosphate <=> IDP + D-Tagatose 1,6-bisphosphate (R03239, EC 2.7.1.11). Catalysed by 6-phosphofructokinase 1: PFKM, PFKP, PFKL.
D-myo-Inositol 1,4,5-trisphosphate <=> 1D-myo-Inositol 1,4-bisphosphate. D-myo-Inositol 1,4,5-trisphosphate + H2O <=> 1D-myo-Inositol 1,4-bisphosphate + Orthophosphate (R03394, EC 3.1.3.56). Catalysed by inositol polyphosphate 5-phosphatase INPP5J/K: INPP5J, INPP5K.
1D-myo-Inositol 1,4-bisphosphate <=> myo-Inositol 4-phosphate. 1D-myo-Inositol 1,4-bisphosphate + H2O <=> myo-Inositol 4-phosphate + Orthophosphate (R03393, EC 3.1.3.57). Catalysed by inositol polyphosphate 1-phosphatase: INPP1.
myo-Inositol 4-phosphate <=> myo-Inositol. myo-Inositol 4-phosphate + H2O <=> myo-Inositol + Orthophosphate (R01186, EC 3.1.3.25). Catalysed by myo-inositol-1(or 4)-monophosphatase: IMPA2, IMPA1.
D-myo-Inositol 1,4,5-trisphosphate <=> 1D-myo-Inositol 1,3,4,5-tetrakisphosphate. 1D-myo-Inositol 1,3,4,5-tetrakisphosphate + H2O <=> D-myo-Inositol 1,4,5-trisphosphate + Orthophosphate (R03434, EC 3.1.3.62). Catalysed by multiple inositol-polyphosphate phosphatase / 2,3-bisphosphoglycerate 3-phosphatase: MINPP1.
1D-myo-Inositol 1,3,4,5-tetrakisphosphate <=> 1D-myo-Inositol 1,3,4-trisphosphate. ATP + 1D-myo-Inositol 1,3,4-trisphosphate <=> ADP + 1D-myo-Inositol 1,3,4,5-tetrakisphosphate (R03428, EC 2.7.1.159). Catalysed by inositol-1,3,4-trisphosphate 5/6-kinase / inositol-tetrakisphosphate 1-kinase: ITPK1.
D-myo-Inositol 1,4,5-trisphosphate <=> 1D-myo-Inositol 1,4,5,6-tetrakisphosphate. ATP + D-myo-Inositol 1,4,5-trisphosphate <=> ADP + 1D-myo-Inositol 1,4,5,6-tetrakisphosphate (R05800, EC 2.7.1.151). Catalysed by inositol-polyphosphate multikinase: IPMK.
1D-myo-Inositol 1,4,5,6-tetrakisphosphate <=> 1D-myo-Inositol 1,3,4,5,6-pentakisphosphate. ATP + 1D-myo-Inositol 1,4,5,6-tetrakisphosphate <=> ADP + 1D-myo-Inositol 1,3,4,5,6-pentakisphosphate (R05801, EC 2.7.1.151). Catalysed by inositol-polyphosphate multikinase: IPMK.
Putrescine <=> 4-Aminobutyraldehyde. Putrescine + Oxygen + H2O <=> 4-Aminobutyraldehyde + Ammonia + Hydrogen peroxide (R01151, EC 1.4.3.22). Catalysed by diamine oxidase: AOC1.
4-Aminobutyraldehyde <=> 4-Aminobutanoate. 4-Aminobutyraldehyde + NADP+ + H2O <=> 4-Aminobutanoate + NADPH + H+ (R01986, EC 1.2.1.3). Catalysed by aldehyde dehydrogenase (NAD+): ALDH2, ALDH3A2; aldehyde dehydrogenase family 9 member A1: ALDH9A1; aldehyde dehydrogenase family 7 member A1: ALDH7A1.
4-Aminobutyraldehyde <=> 4-Aminobutanoate. 4-Aminobutyraldehyde + NAD+ + H2O <=> 4-Aminobutanoate + NADH + H+ (R02549, EC 1.2.1.3). Catalysed by aldehyde dehydrogenase (NAD+): ALDH2, ALDH3A2; aldehyde dehydrogenase family 9 member A1: ALDH9A1; aldehyde dehydrogenase family 7 member A1: ALDH7A1.
N-Methylputrescine <=> 1-Methylpyrrolinium. N-Methylputrescine + Oxygen + H+ <=> 1-Methylpyrrolinium + Hydrogen peroxide + Ammonia (R04027, EC 1.4.3.21). Catalysed by primary-amine oxidase: 142068075.
Spermidine <=> Spermine. S-Adenosylmethioninamine + Spermidine <=> 5'-Methylthioadenosine + Spermine (R02869, EC 2.5.1.22). Catalysed by spermine synthase: SMS (142058926).
5-Hydroxy-L-tryptophan <=> 5-Hydroxy-N-formylkynurenine. 5-Hydroxy-L-tryptophan + Oxygen <=> 5-Hydroxy-N-formylkynurenine (R02702, EC 1.13.11.52). Catalysed by indoleamine 2,3-dioxygenase: 142048097.
L-Adrenaline <=> L-Metanephrine. S-Adenosyl-L-methionine + L-Adrenaline <=> S-Adenosyl-L-homocysteine + L-Metanephrine (R02920, EC 2.1.1.6). Catalysed by catechol O-methyltransferase: 142061642, COMT.
3-Methoxy-4-hydroxyphenylglycolaldehyde <=> 3-Methoxy-4-hydroxymandelate. 3-Methoxy-4-hydroxyphenylglycolaldehyde + NAD+ + H2O <=> 3-Methoxy-4-hydroxymandelate + NADH + H+ (R04891, EC 1.2.1.5). Catalysed by aldehyde dehydrogenase (NAD(P)+): 142058046, 142058050.
3-Methoxy-4-hydroxyphenylglycolaldehyde <=> 3-Methoxy-4-hydroxymandelate. 3-Methoxy-4-hydroxyphenylglycolaldehyde + NADP+ + H2O <=> 3-Methoxy-4-hydroxymandelate + NADPH + H+ (R04892, EC 1.2.1.5). Catalysed by aldehyde dehydrogenase (NAD(P)+): 142058046, 142058050.
3,4-Dihydroxymandelaldehyde <=> 3,4-Dihydroxyphenylethyleneglycol. 3,4-Dihydroxyphenylethyleneglycol + NAD+ <=> 3,4-Dihydroxymandelaldehyde + NADH + H+ (R04880, EC 1.1.1.1). Catalysed by S-(hydroxymethyl)glutathione dehydrogenase / alcohol dehydrogenase: 142056282.
3,4-Dihydroxyphenylethyleneglycol <=> 3-Methoxy-4-hydroxyphenylethyleneglycol. S-Adenosyl-L-methionine + 3,4-Dihydroxyphenylethyleneglycol <=> S-Adenosyl-L-homocysteine + 3-Methoxy-4-hydroxyphenylethyleneglycol (R04881, EC 2.1.1.6). Catalysed by catechol O-methyltransferase: 142061642, COMT.
3,4-Dihydroxymandelaldehyde <=> 3,4-Dihydroxymandelate. 3,4-Dihydroxymandelaldehyde + NAD+ + H2O <=> 3,4-Dihydroxymandelate + NADH + H+ (R04882, EC 1.2.1.5). Catalysed by aldehyde dehydrogenase (NAD(P)+): 142058046, 142058050.
3,4-Dihydroxymandelate <=> 3-Methoxy-4-hydroxymandelate. S-Adenosyl-L-methionine + 3,4-Dihydroxymandelate <=> S-Adenosyl-L-homocysteine + 3-Methoxy-4-hydroxymandelate (R04887, EC 2.1.1.6). Catalysed by catechol O-methyltransferase: 142061642, COMT.
3,4-Dihydroxymandelaldehyde <=> 3,4-Dihydroxymandelate. 3,4-Dihydroxymandelaldehyde + NADP+ + H2O <=> 3,4-Dihydroxymandelate + NADPH + H+ (R04883, EC 1.2.1.5). Catalysed by aldehyde dehydrogenase (NAD(P)+): 142058046, 142058050.
L-Noradrenaline <=> L-Normetanephrine. S-Adenosyl-L-methionine + L-Noradrenaline <=> S-Adenosyl-L-homocysteine + L-Normetanephrine (R02534, EC 2.1.1.6). Catalysed by catechol O-methyltransferase: 142061642, COMT.
3'-Phosphoadenylyl sulfate <=> Adenylyl sulfate. 3'-Phosphoadenylyl sulfate + H2O <=> Adenylyl sulfate + Orthophosphate (R00508, EC 3.1.3.7). Catalysed by 3'(2'), 5'-bisphosphate nucleotidase: BPNT1 (142055217); Golgi-resident PAP phosphatase: BPNT2 (142053425).
UDP-alpha-D-galactose <=> Lactose. UDP-alpha-D-galactose + D-Glucose <=> UDP + Lactose (R00503, EC 2.4.1.22). Catalysed by beta-1,4-galactosyltransferase 1: B4GALT1; beta-1,4-galactosyltransferase 2: B4GALT2.
Lactose <=> alpha-D-Glucose + D-Galactose. Lactose + H2O <=> alpha-D-Glucose + D-Galactose (R01678, EC 3.2.1.108, 3.2.1.23). Catalysed by lactase-phlorizin hydrolase: LCT (142057229); beta-galactosidase: GLB1.
Raffinose <=> Sucrose. Raffinose + H2O <=> D-Galactose + Sucrose (R01103, EC 3.2.1.22). Catalysed by alpha-galactosidase: GLA (142063340).
Melibiose <=> D-Glucose. Melibiose + H2O <=> D-Galactose + D-Glucose (R01101, EC 3.2.1.22). Catalysed by alpha-galactosidase: GLA.
D-Gal alpha 1->6D-Gal alpha 1->6D-Glucose <=> D-Galactose. D-Gal alpha 1->6D-Gal alpha 1->6D-Glucose + H2O <=> D-Galactose + Melibiose (R05549, EC 3.2.1.22). Catalysed by alpha-galactosidase: GLA.
Raffinose <=> Stachyose. Stachyose + H2O <=> Raffinose + D-Galactose (R03634, EC 3.2.1.22). Catalysed by alpha-galactosidase: GLA.
1-Alkyl-2-acylglycerol <=> 1-Alkyl-2-acylglycerophosphoethanolamine. CDP-ethanolamine + 1-Alkyl-2-acylglycerol <=> CMP + 1-Alkyl-2-acylglycerophosphoethanolamine (R06364, EC 2.7.8.1). Catalysed by ethanolaminephosphotransferase: 142053383, SELENOI; choline/ethanolamine phosphotransferase: CEPT1.
sn-Glycerol 3-phosphate <=> Glycerone phosphate. sn-Glycerol 3-phosphate + NAD+ <=> Glycerone phosphate + NADH + H+ (R00842, EC 1.1.1.8). Catalysed by glycerol-3-phosphate dehydrogenase (NAD+): GPD1 (142048732), GPD1L (142052744), 142057272.
sn-Glycerol 3-phosphate <=> Glycerol. ATP + Glycerol <=> ADP + sn-Glycerol 3-phosphate (R00847, EC 2.7.1.30). Catalysed by glycerol kinase: GK (142059115).
sn-Glycerol 3-phosphate <=> Glycerone phosphate. sn-Glycerol 3-phosphate + FAD <=> Glycerone phosphate + FADH2 (R00848, EC 1.1.5.3). Catalysed by glycerol-3-phosphate dehydrogenase: GPD2 (142057173).
Acylglycerone phosphate <=> O-Alkylglycerone phosphate. Acylglycerone phosphate + Long-chain alcohol <=> O-Alkylglycerone phosphate + Long-chain acid anion (R04311, EC 2.5.1.26). Catalysed by alkyldihydroxyacetonephosphate synthase: AGPS (142057486).
1-Alkyl-2-acetyl-sn-glycerol <=> 2-Acetyl-1-alkyl-sn-glycero-3-phosphocholine. CDP-choline + 1-Alkyl-2-acetyl-sn-glycerol <=> CMP + 2-Acetyl-1-alkyl-sn-glycero-3-phosphocholine (R04321, EC 2.7.8.2). Catalysed by choline/ethanolamine phosphotransferase: CEPT1.
2-Acetyl-1-alkyl-sn-glycero-3-phosphocholine <=> 1-Organyl-2-lyso-sn-glycero-3-phosphocholine. Acetyl-CoA + 1-Organyl-2-lyso-sn-glycero-3-phosphocholine <=> CoA + 2-Acetyl-1-alkyl-sn-glycero-3-phosphocholine (R03437, EC 2.3.1.67). Catalysed by lysophosphatidylcholine acyltransferase / lyso-PAF acetyltransferase: LPCAT1 (142053184), LPCAT2 (142061082).
1-Organyl-2-lyso-sn-glycero-3-phosphocholine <=> 1-Radyl-2-acyl-sn-glycero-3-phosphocholine. Acyl-CoA + 1-Organyl-2-lyso-sn-glycero-3-phosphocholine <=> CoA + 1-Radyl-2-acyl-sn-glycero-3-phosphocholine (R03438, EC 2.3.1.23). Catalysed by lysophosphatidylcholine acyltransferase / lyso-PAF acetyltransferase: LPCAT1, LPCAT2.
1-Organyl-2-lyso-sn-glycero-3-phosphocholine <=> 1-Radyl-2-acyl-sn-glycero-3-phosphocholine. 1-Radyl-2-acyl-sn-glycero-3-phosphocholine + H2O <=> 1-Organyl-2-lyso-sn-glycero-3-phosphocholine + Carboxylate (R07387, EC 3.1.1.4). Catalysed by secretory phospholipase A2: PLA2G12A, 142062619, 142063051, PLA2G12B, PLA2G1B, PLA2G3, PROCA1, 142066447, 142066448, 142066643; phospholipase B1, membrane-associated: PLB1; cytosolic phospholipase A2: 142062741; calcium-independent phospholipase A2: PLA2G6.
2-Acetyl-1-alkyl-sn-glycero-3-phosphocholine <=> 1-Organyl-2-lyso-sn-glycero-3-phosphocholine. 2-Acetyl-1-alkyl-sn-glycero-3-phosphocholine + H2O <=> 1-Organyl-2-lyso-sn-glycero-3-phosphocholine + Acetate (R04452, EC 3.1.1.47). Catalysed by platelet-activating factor acetylhydrolase IB subunit beta/gamma: PAFAH1B2 (142067650).
1,2-Diacyl-sn-glycerol <=> Phosphatidate. ATP + 1,2-Diacyl-sn-glycerol <=> ADP + Phosphatidate (R02240, EC 2.7.1.107). Catalysed by diacylglycerol kinase (ATP): DGKA (142048649), DGKQ (142050139), DGKB (142052609), DGKH (142054830), DGKD (142059985), 142060068, DGKZ (142062697), 142063082, DGKE (142065513), DGKI (142067908).
N-Acetyl-D-glucosamine 6-phosphate <=> D-Glucosamine 6-phosphate. N-Acetyl-D-glucosamine 6-phosphate + H2O <=> D-Glucosamine 6-phosphate + Acetate (R02059, EC 3.5.1.25). Catalysed by N-acetylglucosamine-6-phosphate deacetylase: AMDHD2 (142062815).
cis-4-Hydroxy-D-proline <=> 1-Pyrroline-4-hydroxy-2-carboxylate. cis-4-Hydroxy-D-proline + Oxygen <=> 1-Pyrroline-4-hydroxy-2-carboxylate + Hydrogen peroxide (R04221, EC 1.4.3.3). Catalysed by D-amino-acid oxidase: DAO.
3-(Methylthio)propanoate <=> 1,2-Dihydroxy-5-(methylthio)pent-1-en-3-one. 1,2-Dihydroxy-5-(methylthio)pent-1-en-3-one + Oxygen <=> 3-(Methylthio)propanoate + Formate + CO (R07363, EC 1.13.11.53). Catalysed by 1,2-dihydroxy-3-keto-5-methylthiopentene dioxygenase: ADI1.
Ethylene oxide <=> Ethylene glycol. Ethylene oxide + H2O <=> Ethylene glycol (R05842, EC 3.3.2.10). Catalysed by soluble epoxide hydrolase / lipid-phosphate phosphatase: EPHX2 (142054191).
Phytic acid <=> 1-Diphosinositol pentakisphosphate. ATP + Phytic acid <=> ADP + 1-Diphosinositol pentakisphosphate (R05799, EC 2.7.4.24). Catalysed by inositol-hexakisphosphate/diphosphoinositol-pentakisphosphate 1-kinase: PPIP5K2 (142050567), PPIP5K1 (142060574).
1-Diphosinositol pentakisphosphate <=> 1D-myo-Inositol 1,5-bis(diphosphate) 2,3,4,6-tetrakisphosphate. ATP + 1-Diphosinositol pentakisphosphate <=> ADP + 1D-myo-Inositol 1,5-bis(diphosphate) 2,3,4,6-tetrakisphosphate (R10548, EC 2.7.4.21). Catalysed by inositol-hexakisphosphate 5-kinase: IP6K2 (142058610), IP6K1 (142058766), IP6K3 (142067286).
Phytic acid <=> 5-PP-InsP5. ATP + Phytic acid <=> ADP + 5-PP-InsP5 (R09087, EC 2.7.4.21). Catalysed by inositol-hexakisphosphate 5-kinase: IP6K2, IP6K1, IP6K3.
5-PP-InsP5 <=> 1D-myo-Inositol 1,5-bis(diphosphate) 2,3,4,6-tetrakisphosphate. ATP + 5-PP-InsP5 <=> ADP + 1D-myo-Inositol 1,5-bis(diphosphate) 2,3,4,6-tetrakisphosphate (R08964, EC 2.7.4.24). Catalysed by inositol-hexakisphosphate/diphosphoinositol-pentakisphosphate 1-kinase: PPIP5K2, PPIP5K1.
Calcidiol <=> Secalciferol. Calcidiol + 2 Reduced adrenal ferredoxin + 2 H+ + Oxygen <=> Secalciferol + 2 Oxidized adrenal ferredoxin + H2O (R09516, EC 1.14.15.16). Catalysed by vitamin D3 24-hydroxylase: CYP24A1 (142064195).
Calcitriol <=> Calcitetrol. Calcitriol + 2 Reduced adrenal ferredoxin + 2 H+ + Oxygen <=> Calcitetrol + 2 Oxidized adrenal ferredoxin + H2O (R09515, EC 1.14.15.16). Catalysed by vitamin D3 24-hydroxylase: CYP24A1.
1-Acylglycerol <=> 1-Acyl-sn-glycerol 3-phosphate. ATP + 1-Acylglycerol <=> ADP + 1-Acyl-sn-glycerol 3-phosphate (R02757, EC 2.7.1.94). Catalysed by acylglycerol kinase: AGK (142067970).
1-Acylglycerol <=> 1,2-Diacyl-sn-glycerol. Acyl-CoA + 1-Acylglycerol <=> CoA + 1,2-Diacyl-sn-glycerol (R03755, EC 2.3.1.22). Catalysed by 2-acylglycerol O-acyltransferase 2: MOGAT2 (142065853); 2-acylglycerol O-acyltransferase 1: MOGAT1 (142059922).
1-Acylglycerol <=> 1,2-Diacyl-sn-glycerol. 2,3-Dehydroacyl-CoA + 1-Acylglycerol <=> CoA + 1,2-Diacyl-sn-glycerol (R03756, EC 2.3.1.22). Catalysed by 2-acylglycerol O-acyltransferase 2: MOGAT2; 2-acylglycerol O-acyltransferase 1: MOGAT1.
Lactosylceramide <=> Globotriaosylceramide. H2O + Globotriaosylceramide <=> D-Galactose + Lactosylceramide (R05961, EC 3.2.1.22). Catalysed by alpha-galactosidase: GLA.
Globoside <=> Galactosylgloboside. UDP-D-galactose + Globoside <=> UDP + Galactosylgloboside (R05964, EC 2.4.1.-). Catalysed by beta-1,3-galactosyltransferase 5: B3GALT5.
Galactosylgloboside <=> Monosialylgalactosylgloboside. CMP-N-acetylneuraminate + Galactosylgloboside <=> CMP + Monosialylgalactosylgloboside (R05967, EC 2.4.3.2). Catalysed by beta-galactoside alpha-2,3-sialyltransferase (sialyltransferase 4A): ST3GAL1; beta-galactoside alpha-2,3-sialyltransferase (sialyltransferase 4B): ST3GAL2.
Monosialylgalactosylgloboside <=> V3(NeuAc)2-Gb5Cer. Monosialylgalactosylgloboside + CMP-N-acetylneuraminate <=> V3(NeuAc)2-Gb5Cer + CMP (R13175, EC 2.4.3.8). Catalysed by alpha-N-acetylneuraminate alpha-2,8-sialyltransferase (sialyltransferase 8A): ST8SIA1.
Globoside <=> IV4-alpha-Gal-Gb4Cer. UDP-D-galactose + Globoside <=> UDP + IV4-alpha-Gal-Gb4Cer (R11376, EC 2.4.1.228). Catalysed by lactosylceramide 4-alpha-galactosyltransferase: 142066123, 142066139.
IV4-alpha-Gal-Gb4Cer <=> NORint. UDP-N-acetyl-D-galactosamine + IV4-alpha-Gal-Gb4Cer <=> UDP + NORint (R11379, EC 2.4.1.79). Catalysed by galactosylgalactosylglucosylceramide beta-D-acetylgalactosaminyltransferase: B3GALNT1.
NORint <=> NOR2 antigen. UDP-D-galactose + NORint <=> UDP + NOR2 antigen (R11377, EC 2.4.1.228). Catalysed by lactosylceramide 4-alpha-galactosyltransferase: 142066123, 142066139.
GM1 <=> GD1a. CMP-N-acetylneuraminate + GM1 <=> CMP + GD1a (R05942, EC 2.4.3.2). Catalysed by beta-galactoside alpha-2,3-sialyltransferase (sialyltransferase 4A): ST3GAL1; beta-galactoside alpha-2,3-sialyltransferase (sialyltransferase 4B): ST3GAL2.
GD1a <=> GT1a. CMP-N-acetylneuraminate + GD1a <=> CMP + GT1a (R05943, EC 2.4.3.-). Catalysed by alpha-N-acetyl-neuraminate alpha-2,8-sialyltransferase (sialyltransferase 8E): ST8SIA5.
GM2 <=> GM1. GM1 + H2O <=> GM2 + D-Galactose (R06010, EC 3.2.1.23). Catalysed by beta-galactosidase: GLB1.
GD1b <=> GT1b. CMP-N-acetylneuraminate + GD1b <=> CMP + GT1b (R05949, EC 2.4.3.2). Catalysed by beta-galactoside alpha-2,3-sialyltransferase (sialyltransferase 4A): ST3GAL1; beta-galactoside alpha-2,3-sialyltransferase (sialyltransferase 4B): ST3GAL2.
GT1b <=> GQ1b. CMP-N-acetylneuraminate + GT1b <=> CMP + GQ1b (R05950, EC 2.4.99.-). Catalysed by alpha-N-acetyl-neuraminate alpha-2,8-sialyltransferase (sialyltransferase 8E): ST8SIA5.
Choline phosphate <=> Choline. Choline phosphate + H2O <=> Choline + Orthophosphate (R06871, EC 3.1.3.75). Catalysed by phosphoethanolamine/phosphocholine phosphatase: PHOSPHO1 (142067710).
Phosphatidylethanolamine <=> Phosphatidate. Phosphatidylethanolamine + H2O <=> Ethanolamine + Phosphatidate (R02051, EC 3.1.4.4). Catalysed by phospholipase D1/2: PLD1; phospholipase D3/4: PLD3, PLD4.
Phosphatidylethanolamine <=> Phosphatidylserine. Phosphatidylethanolamine + L-Serine <=> Phosphatidylserine + Ethanolamine (R07376, EC 2.7.8.29). Catalysed by phosphatidylserine synthase 2: PTDSS2 (142058136).
CDP-diacylglycerol <=> Phosphatidylglycerophosphate. CDP-diacylglycerol + sn-Glycerol 3-phosphate <=> CMP + Phosphatidylglycerophosphate (R01801, EC 2.7.8.5). Catalysed by CDP-diacylglycerol---glycerol-3-phosphate 3-phosphatidyltransferase: PGS1 (142065403).
